Pathway: Lysine biosynthesis - Cutibacterium acnes KPA171202
KEGG pathway pac00300
Organism: Cutibacterium acnes KPA171202 (Prokaryotes > Bacteria > Actinomycetota > Cutibacterium)
Derived from the reference map by orthology, which does not show that the pathway is active here.
Class: Metabolism > Amino acid metabolism

## Lysine biosynthesis, succinyl-DAP pathway, aspartate => lysine (module M00016, complete in this genome)
Step 1: L-Aspartate => 4-Phospho-L-aspartate. ATP + L-Aspartate <=> ADP + 4-Phospho-L-aspartate (R00480, EC 2.7.2.4). Catalysed by aspartate kinase: PPA2148.
Step 2: 4-Phospho-L-aspartate => L-Aspartate 4-semialdehyde. L-Aspartate 4-semialdehyde + Orthophosphate + NADP+ <=> 4-Phospho-L-aspartate + NADPH + H+ (R02291, EC 1.2.1.11). Catalysed by aspartate-semialdehyde dehydrogenase: PPA0318.
Step 3: L-Aspartate 4-semialdehyde => (2S,4S)-4-Hydroxy-2,3,4,5-tetrahydrodipicolinate. L-Aspartate 4-semialdehyde + Pyruvate <=> (2S,4S)-4-Hydroxy-2,3,4,5-tetrahydrodipicolinate + H2O (R10147, EC 4.3.3.7). Catalysed by 4-hydroxy-tetrahydrodipicolinate synthase: PPA0642, PPA1998.
Step 4: (2S,4S)-4-Hydroxy-2,3,4,5-tetrahydrodipicolinate => 2,3,4,5-Tetrahydrodipicolinate. 2,3,4,5-Tetrahydrodipicolinate + NAD+ + H2O <=> (2S,4S)-4-Hydroxy-2,3,4,5-tetrahydrodipicolinate + NADH + H+ (R04198, EC 1.17.1.8). Catalysed by 4-hydroxy-tetrahydrodipicolinate reductase: PPA1470. Alternatively: 2,3,4,5-Tetrahydrodipicolinate + NADP+ + H2O <=> (2S,4S)-4-Hydroxy-2,3,4,5-tetrahydrodipicolinate + NADPH + H+ (R04199, EC 1.17.1.8). Catalysed by 4-hydroxy-tetrahydrodipicolinate reductase: PPA1470.
Step 5: 2,3,4,5-Tetrahydrodipicolinate => N-Succinyl-2-L-amino-6-oxoheptanedioate. Succinyl-CoA + 2,3,4,5-Tetrahydrodipicolinate + H2O <=> CoA + N-Succinyl-2-L-amino-6-oxoheptanedioate (R04365, EC 2.3.1.117). Catalysed by 2,3,4,5-tetrahydropyridine-2,6-dicarboxylate N-succinyltransferase: PPA0630.
Step 6: N-Succinyl-2-L-amino-6-oxoheptanedioate <=> N-Succinyl-LL-2,6-diaminoheptanedioate. N-Succinyl-LL-2,6-diaminoheptanedioate + 2-Oxoglutarate <=> N-Succinyl-2-L-amino-6-oxoheptanedioate + L-Glutamate (R04475, EC 2.6.1.17). Catalysed by acetylornithine/N-succinyldiaminopimelate aminotransferase: PPA1347.
Step 7: N-Succinyl-LL-2,6-diaminoheptanedioate => LL-2,6-Diaminoheptanedioate. N-Succinyl-LL-2,6-diaminoheptanedioate + H2O <=> Succinate + LL-2,6-Diaminoheptanedioate (R02734, EC 3.5.1.18). Catalysed by succinyl-diaminopimelate desuccinylase: PPA0636.
Step 8: LL-2,6-Diaminoheptanedioate <=> meso-2,6-Diaminoheptanedioate (R02735, EC 5.1.1.7). Catalysed by diaminopimelate epimerase: PPA1020.
Step 9: meso-2,6-Diaminoheptanedioate => L-Lysine. meso-2,6-Diaminoheptanedioate <=> L-Lysine + CO2 (R00451, EC 4.1.1.20). Catalysed by diaminopimelate decarboxylase: PPA1259.

## Further reactions
- 2-Oxoadipate <=> L-2-Aminoadipate. L-2-Aminoadipate + 2-Oxoglutarate <=> 2-Oxoadipate + L-Glutamate (R01939, EC 2.6.1.39). Catalysed by 2-aminoadipate transaminase: PPA2337.
- meso-2,6-Diaminoheptanedioate => UDP-N-acetylmuramoyl-L-alanyl-gamma-D-glutamyl-meso-2,6-diaminopimelate. ATP + UDP-N-acetylmuramoyl-L-alanyl-D-glutamate + meso-2,6-Diaminoheptanedioate <=> ADP + Orthophosphate + UDP-N-acetylmuramoyl-L-alanyl-gamma-D-glutamyl-meso-2,6-diaminopimelate (R02788, EC 6.3.2.13). Catalysed by UDP-N-acetylmuramoyl-L-alanyl-D-glutamate--2,6-diaminopimelate ligase: PPA0753.
- UDP-N-acetylmuramoyl-L-alanyl-gamma-D-glutamyl-meso-2,6-diaminopimelate => UDP-N-acetylmuramoyl-L-alanyl-D-glutamyl-6-carboxy-L-lysyl-D-alanyl-D-alanine. ATP + UDP-N-acetylmuramoyl-L-alanyl-gamma-D-glutamyl-meso-2,6-diaminopimelate + D-Alanyl-D-alanine <=> ADP + Orthophosphate + UDP-N-acetylmuramoyl-L-alanyl-D-glutamyl-6-carboxy-L-lysyl-D-alanyl-D-alanine (R04617, EC 6.3.2.10). Catalysed by UDP-N-acetylmuramoyl-tripeptide--D-alanyl-D-alanine ligase: PPA0754.
- L-Homoserine <=> L-Aspartate 4-semialdehyde. L-Homoserine + NAD+ <=> L-Aspartate 4-semialdehyde + NADH + H+ (R01773, EC 1.1.1.3). Catalysed by homoserine dehydrogenase: PPA1258.
- L-Homoserine <=> L-Aspartate 4-semialdehyde. L-Homoserine + NADP+ <=> L-Aspartate 4-semialdehyde + NADPH + H+ (R01775, EC 1.1.1.3). Catalysed by homoserine dehydrogenase: PPA1258.

## Modules complete in this genome
- Lysine biosynthesis, succinyl-DAP pathway, aspartate => lysine (M00016)
